Monobactam biosynthesis - Ralstonia pseudosolanacearum FQY_4
KEGG pathway rse00261
Organism: Ralstonia pseudosolanacearum FQY_4 (Prokaryotes > Bacteria > Betaproteobacteria > Ralstonia)
Derived from the reference map by orthology, which does not show that the pathway is active here.
Class: Metabolism > Biosynthesis of other secondary metabolites

Reactions:
L-4-Hydroxyphenylglycine + L-Arginine + L-Serine => Nocardicin G. 5 ATP + 3 L-4-Hydroxyphenylglycine + L-Arginine + L-Serine + H2O <=> 5 AMP + 5 Diphosphate + Nocardicin G + L-4-Hydroxyphenylglycyl-L-arginine (R10880). Catalysed by MbtH protein: F504_4584, F504_3609.
L-Aspartate => 4-Phospho-L-aspartate. ATP + L-Aspartate <=> ADP + 4-Phospho-L-aspartate (R00480, EC 2.7.2.4). Catalysed by aspartate kinase: F504_1198.
Sulfate => Adenylyl sulfate. ATP + Sulfate <=> Diphosphate + Adenylyl sulfate (R00529, EC 2.7.7.4). Catalysed by sulfate adenylyltransferase subunit 1: F504_2379; sulfate adenylyltransferase subunit 2: F504_2380.
Pyruvate + L-Aspartate 4-semialdehyde => (2S,4S)-4-Hydroxy-2,3,4,5-tetrahydrodipicolinate. L-Aspartate 4-semialdehyde + Pyruvate <=> (2S,4S)-4-Hydroxy-2,3,4,5-tetrahydrodipicolinate + H2O (R10147, EC 4.3.3.7). Catalysed by 4-hydroxy-tetrahydrodipicolinate synthase: F504_1171, F504_2064, F504_678, F504_4001.
(2S,4S)-4-Hydroxy-2,3,4,5-tetrahydrodipicolinate => 2,3,4,5-Tetrahydrodipicolinate. 2,3,4,5-Tetrahydrodipicolinate + NAD+ + H2O <=> (2S,4S)-4-Hydroxy-2,3,4,5-tetrahydrodipicolinate + NADH + H+ (R04198, EC 1.17.1.8). Catalysed by 4-hydroxy-tetrahydrodipicolinate reductase: F504_2671.
(2S,4S)-4-Hydroxy-2,3,4,5-tetrahydrodipicolinate => 2,3,4,5-Tetrahydrodipicolinate. 2,3,4,5-Tetrahydrodipicolinate + NADP+ + H2O <=> (2S,4S)-4-Hydroxy-2,3,4,5-tetrahydrodipicolinate + NADPH + H+ (R04199, EC 1.17.1.8). Catalysed by 4-hydroxy-tetrahydrodipicolinate reductase: F504_2671.

Other genes on the map:
F504_1935: Aspartate-semialdehyde dehydrogenase [K00133; EC 1.2.1.11]
